One subsystem of 1056_or_mb1_mdr_rdr_dp_mb2_lib_bz_fix (JorgeAEP/JorgeEspejel_MasterThesis), a genome-scale metabolic model of an organism or community that the file does not name: 5 reactions and 4 genes.
The model file names no subsystems; reactions are grouped by the subsystem or pathway that their identifiers have in BiGG, VMH, KEGG or MetaCyc, so a group may be only a fragment of its pathway.

- ADPglucose + H2O → AMP + D-Glucose 1-phosphate + 2 H+ in the cytosol. ADPglucose diphosphatase (EC 3.6.1.13, 3.6.1.21, 3.6.1.9), no gene assigned. KEGG R00951; MetaNetX MNXR95478.
- CMP + CTP ⇌ 2 CDP in the cytosol. Adenylate kinase, encoded by LGNGDG_04780. MetaNetX MNXR96876.
- CTP + DCMP ⇌ CDP + DCDP in the cytosol. Adenylate kinase, encoded by LGNGDG_04780. MetaNetX MNXR97054.
- DUDP + H2O → DUMP + H+ + Phosphate in the cytosol. Nucleoside-diphosphatase (dUDP) (EC 3.6.1.23), encoded by LGNGDG_00712. MetaNetX MNXR101932.
- ATP + H+ + Sulfate → Adenosine 5'-phosphosulfate + Diphosphate in the cytosol. Sulfate adenylyltransferase (EC 2.7.7.4), encoded by LGNGDG_04349 or LGNGDG_04350. Rhea 18133, 18134; KEGG R00529; MetaNetX MNXR104240.

Subsystem: Nucleotides